One subsystem of C_symbiosum (DriesClose/Validation-PaRMMoSaHN), a genome-scale metabolic model of an organism or community that the file does not name: 4 reactions and 1 gene.

1. Phenyllactate:NAD+ oxidoreductase, EC 1.1.1.110, 1.1.1.222
   NAD + PLCT <-> H+ + NADH + Phenylpyruvate  (cytosol)
   Genes: NOEMGP_16930
   MetaNetX MNXR106955

2. Phenyllactate:NADP+ oxidoreductase, EC 1.1.1.110, 1.1.1.222
   NADP + PLCT <-> H+ + NADPH + Phenylpyruvate  (cytosol)
   Genes: NOEMGP_16930
   MetaNetX MNXR106956

3. 4-hydroxyphenyllactate:NAD+ oxidoreductase, EC 1.1.1.110, 1.1.1.222
   NAD + HPL <-> H+ + NADH + p-hydroxyphenylpyruvate  (cytosol)
   Genes: NOEMGP_16930
   KEGG R03336; MetaNetX MNXR94842

4. 4-Hydroxyphenyllactate:NADP+ oxidoreductase, EC 1.1.1.110, 1.1.1.222
   NADP + HPL <-> H+ + NADPH + p-hydroxyphenylpyruvate  (cytosol)
   Genes: NOEMGP_16930
   KEGG R03338; MetaNetX MNXR108104

Subsystem: rosmarinic acid biosynthesis II